A KEGG organism pathway
Organism: Shewanella sp. YLB-09 (Prokaryotes > Bacteria > other Gammaproteobacteria > Shewanella)
Projected from a reference pathway through KEGG orthologs, so not all of it need apply to this organism.
Only part of this genome's gene assignments is listed here.

Reactions:
* Iminoaspartate => Quinolinate. Quinolinate + 2 H2O + Orthophosphate <=> Iminoaspartate + Glycerone phosphate (R04292, EC 2.5.1.72). Catalysed by quinolinate synthase: nadA (FS418_14255).
* Nicotinate D-ribonucleoside <=> Nicotinate. Nicotinate D-ribonucleoside + Orthophosphate <=> Nicotinate + alpha-D-Ribose 1-phosphate + H+ (R02295, EC 2.4.2.1). Catalysed by purine-nucleoside phosphorylase: deoD (FS418_19310), deoD (FS418_20215).
* Deamino-NAD+ => Nicotinate D-ribonucleotide. Deamino-NAD+ + H2O <=> AMP + Nicotinate D-ribonucleotide (R03004, EC 3.6.1.9). Catalysed by nucleoside triphosphate diphosphatase: mazG (FS418_19685).
* NAD+ => Nicotinamide D-ribonucleotide. NAD+ + H2O <=> AMP + Nicotinamide D-ribonucleotide (R00103, EC 3.6.1.9). Catalysed by nucleoside triphosphate diphosphatase: mazG.
* NAD+ => NADP+. ATP + NAD+ <=> ADP + NADP+ (R00104, EC 2.7.1.23). Catalysed by NAD+ kinase: nadK (FS418_19985).
* NAD+ => Nicotinamide. NAD+ + Histone N6-acetyl-L-lysine + H2O <=> Nicotinamide + Histone-L-lysine + O-Acetyl-ADP-ribose + H+ (R10633, EC 2.3.1.286). Catalysed by NAD-dependent protein deacetylase/lipoamidase: cobB (FS418_10805).
* NAD+ => Nicotinamide. NAD+ + Protein N6-acetyl-L-lysine + H2O <=> Nicotinamide + Protein lysine + O-Acetyl-ADP-ribose + H+ (R10634, EC 2.3.1.286). Catalysed by NAD-dependent protein deacetylase/lipoamidase: cobB.
* Nicotinamide-beta-riboside <=> Nicotinamide. Nicotinamide-beta-riboside + Orthophosphate <=> Nicotinamide + alpha-D-Ribose 1-phosphate (R02294, EC 2.4.2.1). Catalysed by purine-nucleoside phosphorylase: deoD.

Name of this pathway: Nicotinate and nicotinamide metabolism - Shewanella sp. YLB-09
KEGG pathway shey00760
Class: Metabolism > Metabolism of cofactors and vitamins
